Metabolic pathways - Vitreoscilla filiformis (part 6 of 7)
KEGG pathway vff01100
Organism: Vitreoscilla filiformis (Prokaryotes > Bacteria > Betaproteobacteria > Vitreoscilla)
Projected from a reference pathway through KEGG orthologs, so not all of it need apply to this organism.

Further reactions:
- 3-Oxopropanoate <=> beta-Alanine. beta-Alanine + 2-Oxoglutarate <=> 3-Oxopropanoate + L-Glutamate (R00908, EC 2.6.1.19). Catalysed by 4-aminobutyrate aminotransferase / (S)-3-amino-2-methylpropionate transaminase / 5-aminovalerate transaminase: VITFI_CDS3051.
- Propanoyl-CoA <=> Propanoyl phosphate. Propanoyl-CoA + Orthophosphate <=> Propanoyl phosphate + CoA (R00921, EC 2.3.1.8). Catalysed by phosphate acetyltransferase: VITFI_CDS0891.
- Methylmalonate <=> (R)-Methylmalonyl-CoA. Methylmalonate + CoA + ATP <=> (R)-Methylmalonyl-CoA + AMP + Diphosphate (R03383, EC 6.2.1.-). Catalysed by malonyl-CoA/methylmalonyl-CoA synthetase: VITFI_CDS3059.
- Propanoyl-CoA <=> 2-Methylacetoacetyl-CoA. Propanoyl-CoA + Acetyl-CoA <=> CoA + 2-Methylacetoacetyl-CoA (R00927, EC 2.3.1.16). Catalysed by acetyl-CoA acyltransferase: VITFI_CDS2852.
- 2,5-Dichloro-4-oxohex-2-enedioate <=> 2,5-Dichloro-carboxymethylenebut-2-en-4-olide. 2,5-Dichloro-carboxymethylenebut-2-en-4-olide + H2O <=> 2,5-Dichloro-4-oxohex-2-enedioate (R06835, EC 3.1.1.45). Catalysed by carboxymethylenebutenolidase: VITFI_CDS0475, VITFI_CDS3431.
- L-Glutamate <=> L-Glutamine. L-Glutamine + H2O <=> L-Glutamate + Ammonia (R00256, EC 3.5.1.38, 6.3.5.5). Catalysed by carbamoyl-phosphate synthase large subunit: VITFI_CDS1810; carbamoyl-phosphate synthase small subunit: VITFI_CDS1808; glutamin-(asparagin-)ase: VITFI_CDS3260.
- L-Glutamate <=> D-Glutamate (R00260, EC 5.1.1.3). Catalysed by glutamate racemase: VITFI_CDS2423.
- 2-Oxoglutarate <=> L-Glutamate. 2 L-Glutamate + NADP+ <=> L-Glutamine + 2-Oxoglutarate + NADPH + H+ (R00114, EC 1.4.1.13). Catalysed by glutamate synthase (NADPH) large chain: VITFI_CDS0281; glutamate synthase (NADPH) small chain: VITFI_CDS0280.
- L-Glutamate <=> (S)-1-Pyrroline-5-carboxylate. (S)-1-Pyrroline-5-carboxylate + NAD+ + 2 H2O <=> L-Glutamate + NADH + H+ (R00707, EC 1.2.1.88). Catalysed by RHH-type transcriptional regulator, proline utilization regulon repressor / proline dehydrogenase / delta 1-pyrroline-5-carboxylate dehydrogenase: VITFI_CDS2551.
- 2-Oxoglutarate <=> L-Glutamate. L-Glutamate + NAD+ + H2O <=> 2-Oxoglutarate + Ammonia + NADH + H+ (R00243, EC 1.4.1.3). Catalysed by glutamate dehydrogenase (NAD(P)+): VITFI_CDS0426.
- Glyoxylate <=> Glycolate. Glycolate + NADP+ <=> Glyoxylate + NADPH + H+ (R00465, EC 1.1.1.79). Catalysed by glyoxylate/hydroxypyruvate/2-ketogluconate reductase: VITFI_CDS2430.
- L-erythro-4-Hydroxyglutamate <=> L-1-Pyrroline-3-hydroxy-5-carboxylate. L-1-Pyrroline-3-hydroxy-5-carboxylate + NAD+ + 2 H2O <=> L-erythro-4-Hydroxyglutamate + NADH + H+ (R04444, EC 1.2.1.88). Catalysed by RHH-type transcriptional regulator, proline utilization regulon repressor / proline dehydrogenase / delta 1-pyrroline-5-carboxylate dehydrogenase: VITFI_CDS2551.
- L-erythro-4-Hydroxyglutamate <=> L-1-Pyrroline-3-hydroxy-5-carboxylate. L-1-Pyrroline-3-hydroxy-5-carboxylate + NADP+ + 2 H2O <=> L-erythro-4-Hydroxyglutamate + NADPH + H+ (R04445, EC 1.2.1.88). Catalysed by RHH-type transcriptional regulator, proline utilization regulon repressor / proline dehydrogenase / delta 1-pyrroline-5-carboxylate dehydrogenase: VITFI_CDS2551.
- L-erythro-4-Hydroxyglutamate <=> L-4-Hydroxyglutamate semialdehyde. L-erythro-4-Hydroxyglutamate + NADH + H+ <=> L-4-Hydroxyglutamate semialdehyde + NAD+ + H2O (R05051, EC 1.2.1.88). Catalysed by RHH-type transcriptional regulator, proline utilization regulon repressor / proline dehydrogenase / delta 1-pyrroline-5-carboxylate dehydrogenase: VITFI_CDS2551.
- (4R)-4-Hydroxy-2-oxoglutarate <=> L-erythro-4-Hydroxyglutamate. D-Aspartate + (4R)-4-Hydroxy-2-oxoglutarate <=> Oxaloacetate + L-erythro-4-Hydroxyglutamate (R05053, EC 2.6.1.21). Catalysed by D-alanine transaminase: VITFI_CDS1022.
- Glyoxylate <=> Glycolate. Glycolate + Acceptor <=> Glyoxylate + Reduced acceptor (R00476, EC 1.1.99.14). Catalysed by glycolate dehydrogenase FAD-linked subunit: VITFI_CDS1394, VITFI_CDS3458; glycolate dehydrogenase FAD-binding subunit: VITFI_CDS1393, VITFI_CDS3457; glycolate dehydrogenase iron-sulfur subunit: VITFI_CDS1392, VITFI_CDS3456.
- Glycine <=> L-Threonine. L-Threonine <=> Glycine + Acetaldehyde (R00751, EC 4.1.2.48). Catalysed by threonine aldolase: VITFI_CDS0781.
- Ammonia <=> Hydroxylamine. Ammonia + NAD+ + H2O <=> Hydroxylamine + NADH + H+ (R00143, EC 1.7.99.1). Catalysed by hydroxylamine reductase: VITFI_CDS0926.
- Pyruvate <=> (S)-Lactate. (S)-Lactate + 2 Ferricytochrome c <=> Pyruvate + 2 Ferrocytochrome c + 2 H+ (R00196, EC 1.1.2.3). Catalysed by L-lactate dehydrogenase (cytochrome): VITFI_CDS1625.
- Acetate <=> Acetyl adenylate. ATP + Acetate <=> Diphosphate + Acetyl adenylate (R00316, EC 6.2.1.1). Catalysed by acetyl-CoA synthetase: VITFI_CDS2558.
- Acetyl adenylate <=> Acetyl-CoA. Acetyl adenylate + CoA <=> AMP + Acetyl-CoA (R00236, EC 6.2.1.1). Catalysed by acetyl-CoA synthetase: VITFI_CDS2558.
- Acetaldehyde <=> Acetate. Acetaldehyde + NADP+ + H2O <=> Acetate + NADPH + H+ (R00711, EC 1.2.1.-). Catalysed by aldehyde dehydrogenase: VITFI_CDS0301.
- (S)-Lactate <=> Lactoyl-CoA. Lactoyl-CoA + Propanoate <=> (S)-Lactate + Propanoyl-CoA (R01449, EC 2.8.3.1). Catalysed by propionate CoA-transferase: VITFI_CDS3130.
- Pyruvate <=> (R)-Lactate. (R)-Lactate + 2 Ferricytochrome c <=> Pyruvate + 2 Ferrocytochrome c + 2 H+ (R00197, EC 1.1.2.4). Catalysed by D-lactate dehydrogenase (cytochrome): VITFI_CDS1216.
- Pyruvate <=> Acetyl-CoA. Pyruvate + CoA + NAD+ <=> Acetyl-CoA + CO2 + NADH + H+ (R00209, EC 1.2.1.104). Catalysed by pyruvate dehydrogenase E1 component: VITFI_CDS2436; dihydrolipoyl dehydrogenase: VITFI_CDS2438, VITFI_CDS2741; pyruvate dehydrogenase E2 component (dihydrolipoyllysine-residue acetyltransferase): VITFI_CDS2437.
- Pyruvate <=> D-Alanine. D-Alanine + 2-Oxoglutarate <=> Pyruvate + D-Glutamate (R01148, EC 2.6.1.21). Catalysed by D-alanine transaminase: VITFI_CDS1022.
- D-Alanine <=> D-Alanyl-D-alanine. ATP + 2 D-Alanine <=> ADP + Orthophosphate + D-Alanyl-D-alanine (R01150, EC 6.3.2.4). Catalysed by D-alanine-D-alanine ligase: VITFI_CDS0509.
- Pyruvate <=> D-Alanine. D-Amino acid + Pyruvate <=> 2-Oxo acid + D-Alanine (R01344, EC 2.6.1.21). Catalysed by D-alanine transaminase: VITFI_CDS1022.
- Pyruvate <=> Mercaptopyruvate. Mercaptopyruvate + Thioredoxin <=> Hydrogen sulfide + Pyruvate + Thioredoxin disulfide (R03105, EC 2.8.1.2). Catalysed by thiosulfate/3-mercaptopyruvate sulfurtransferase: VITFI_CDS2362.
- L-Cysteine + [Enzyme]-cysteine <=> [Enzyme]-S-sulfanylcysteine. [Enzyme]-cysteine + L-Cysteine <=> [Enzyme]-S-sulfanylcysteine + L-Alanine (R07460, EC 2.8.1.7). Catalysed by cysteine desulfurase: VITFI_CDS1629, VITFI_CDS1655, VITFI_CDS1936.
- Phosphoenolpyruvate <=> Pyruvate. Nucleoside triphosphate + Pyruvate <=> NDP + Phosphoenolpyruvate (R02320, EC 2.7.1.40). Catalysed by pyruvate kinase: VITFI_CDS1284.
- Oxaloacetate <=> L-Aspartate. L-Aspartate + H2O + Oxygen <=> Oxaloacetate + Ammonia + Hydrogen peroxide (R00357, EC 1.4.3.16). Catalysed by L-aspartate oxidase: VITFI_CDS2611.
- 2-Oxoglutarate <=> Succinyl-CoA. 2-Oxoglutarate + CoA + NAD+ <=> Succinyl-CoA + CO2 + NADH + H+ (R08549, EC 1.2.1.105). Catalysed by 2-oxoglutarate dehydrogenase E1 component: VITFI_CDS2743; dihydrolipoyl dehydrogenase: VITFI_CDS2438, VITFI_CDS2741; 2-oxoglutarate dehydrogenase E2 component (dihydrolipoamide succinyltransferase): VITFI_CDS2742.
- D-Glutamate <=> D-Glutamine. D-Glutamine + H2O <=> D-Glutamate + Ammonia (R01579, EC 3.5.1.38). Catalysed by glutamin-(asparagin-)ase: VITFI_CDS3260.
- Succinate semialdehyde <=> 2,4-Dihydroxyhept-2-enedioate. Succinate semialdehyde + Pyruvate <=> 2,4-Dihydroxyhept-2-enedioate (R01647, EC 4.1.2.52). Catalysed by 4-hydroxy-2-oxoheptanedioate aldolase: VITFI_CDS3402.
- 2-Hydroxy-2,4-pentadienoate <=> 2-Hydroxy-6-oxoocta-2,4,7-trienoate. 2-Hydroxy-6-oxoocta-2,4,7-trienoate + H2O <=> 2-Hydroxy-2,4-pentadienoate + Acrylic acid (R05362, EC 3.7.1.9). Catalysed by 2-hydroxymuconate-semialdehyde hydrolase: VITFI_CDS1372.
- 2-Hydroxy-6-oxoocta-2,4,7-trienoate <=> 3-Vinylcatechol. 3-Vinylcatechol + Oxygen <=> 2-Hydroxy-6-oxoocta-2,4,7-trienoate (R05404, EC 1.13.11.2). Catalysed by catechol 2,3-dioxygenase: VITFI_CDS1389.
- 2-Methylpropanoyl-CoA <=> 2-Methylprop-2-enoyl-CoA. 2-Methylpropanoyl-CoA + Acceptor <=> 2-Methylprop-2-enoyl-CoA + Reduced acceptor (R02661, EC 1.3.8.1). Catalysed by butyryl-CoA dehydrogenase: VITFI_CDS1171.
- 2-Methylprop-2-enoyl-CoA <=> (S)-3-Hydroxyisobutyryl-CoA. 2-Methylprop-2-enoyl-CoA + H2O <=> (S)-3-Hydroxyisobutyryl-CoA (R04224, EC 4.2.1.17). Catalysed by enoyl-CoA hydratase: VITFI_CDS3210.
- (S)-Methylmalonate semialdehyde <=> Propanoyl-CoA. (S)-Methylmalonate semialdehyde + CoA + NAD+ <=> Propanoyl-CoA + CO2 + NADH + H+ (R00935, EC 1.2.1.27). Catalysed by malonate-semialdehyde dehydrogenase (acetylating) / methylmalonate-semialdehyde dehydrogenase: VITFI_CDS0822.
- (S)-Methylmalonate semialdehyde <=> L-3-Aminoisobutanoate. L-Alanine + (S)-Methylmalonate semialdehyde <=> Pyruvate + L-3-Aminoisobutanoate (R04187, EC 2.6.1.18). Catalysed by beta-alanine--pyruvate transaminase: VITFI_CDS1706.
- (S)-Methylmalonate semialdehyde <=> L-3-Aminoisobutanoate. L-3-Aminoisobutanoate + 2-Oxoglutarate <=> (S)-Methylmalonate semialdehyde + L-Glutamate (R04188, EC 2.6.1.22). Catalysed by 4-aminobutyrate aminotransferase / (S)-3-amino-2-methylpropionate transaminase / 5-aminovalerate transaminase: VITFI_CDS3051.
- (9Z,12Z,15Z)-Octadecatrienoic acid <=> Phosphatidylcholine. Phosphatidylcholine + H2O <=> 1-Acyl-sn-glycero-3-phosphocholine + (9Z,12Z,15Z)-Octadecatrienoic acid (R07859, EC 3.1.1.4). Catalysed by phospholipase A1/A2: VITFI_CDS3446.
- (9Z,12Z,15Z)-Octadecatrienoic acid <=> Phosphatidylcholine. Phosphatidylcholine + H2O <=> 2-Acyl-sn-glycero-3-phosphocholine + (9Z,12Z,15Z)-Octadecatrienoic acid (R07860, EC 3.1.1.32). Catalysed by phospholipase A1/A2: VITFI_CDS3446.
- D-Phenylalanine <=> Phenylpyruvate. D-Phenylalanine + H2O + Quinone <=> Phenylpyruvate + Ammonia + Hydroquinone (R01374, EC 1.4.5.1). Catalysed by D-amino-acid dehydrogenase: VITFI_CDS0832.
- Phenylpyruvate <=> 2-Hydroxyphenylacetate. Phenylpyruvate + Oxygen <=> 2-Hydroxyphenylacetate + CO2 (R01372, EC 1.13.11.27). Catalysed by 4-hydroxyphenylpyruvate dioxygenase: VITFI_CDS0677, VITFI_CDS3290.
- D-Phenylalanine <=> Phenylpyruvate. D-Phenylalanine + 2-Oxoglutarate <=> Phenylpyruvate + D-Glutamate (R01582, EC 2.6.1.21). Catalysed by D-alanine transaminase: VITFI_CDS1022.
- 2,5-Dihydroxybenzoate <=> Maleylpyruvate. 2,5-Dihydroxybenzoate + Oxygen <=> Maleylpyruvate (R02656, EC 1.13.11.4). Catalysed by gentisate 1,2-dioxygenase: VITFI_CDS3373.
- Maleylpyruvate <=> 3-Fumarylpyruvate (R03868, EC 5.2.1.4). Catalysed by maleylpyruvate isomerase: VITFI_CDS3371.
- 3-Fumarylpyruvate <=> Fumarate + Pyruvate. 3-Fumarylpyruvate + H2O <=> Fumarate + Pyruvate (R01085, EC 3.7.1.20). Catalysed by fumarylpyruvate hydrolase: VITFI_CDS2047, VITFI_CDS3372.
- L-Phenylalanine <=> 2-Phenylacetamide. L-Phenylalanine + Oxygen <=> 2-Phenylacetamide + CO2 (R00698, EC 1.11.1.21). Catalysed by catalase-peroxidase: VITFI_CDS2944.
- L-Phenylalanine <=> L-Tyrosine. Tetrahydrobiopterin + L-Phenylalanine + Oxygen <=> Dihydrobiopterin + L-Tyrosine + H2O (R01795, EC 1.14.16.1). Catalysed by phenylalanine-4-hydroxylase: VITFI_CDS0676.
- (S)-4-Hydroxymandelate <=> 4-Hydroxyphenylglyoxylate. (S)-4-Hydroxymandelate + Oxygen <=> 4-Hydroxyphenylglyoxylate + Hydrogen peroxide (R06633, EC 1.1.3.46). Catalysed by 4-hydroxymandelate oxidase: VITFI_CDS3216.
- Ferulate <=> Feruloyl-CoA. Ferulate + CoA + ATP <=> Feruloyl-CoA + Products of ATP breakdown (R05744, EC 6.2.1.34). Catalysed by trans-feruloyl-CoA synthase: VITFI_CDS1568, VITFI_CDS3133.
- 4-Coumaryl alcohol <=> p-Hydroxyphenyl lignin (R04007, EC 1.11.1.21). Catalysed by catalase-peroxidase: VITFI_CDS2944.
- Coniferyl alcohol <=> Guaiacyl lignin (R02596, EC 1.11.1.21). Catalysed by catalase-peroxidase: VITFI_CDS2944.
- Sinapyl alcohol <=> Syringyl lignin (R03919, EC 1.11.1.21). Catalysed by catalase-peroxidase: VITFI_CDS2944.
- Itaconate <=> Itaconyl-CoA. ATP + Itaconate + CoA <=> ADP + Orthophosphate + Itaconyl-CoA (R02404, EC 6.2.1.5). Catalysed by succinyl-CoA synthetase alpha subunit: VITFI_CDS0746; succinyl-CoA synthetase beta subunit: VITFI_CDS0747.
- D-Fructose 6-phosphate <=> D-Fructose 1,6-bisphosphate. Diphosphate + D-Fructose 6-phosphate <=> Orthophosphate + D-Fructose 1,6-bisphosphate (R00764, EC 2.7.1.90). Catalysed by ATP-dependent phosphofructokinase / diphosphate-dependent phosphofructokinase: VITFI_CDS2511.
- GTP <=> Guanosine 3'-diphosphate 5'-triphosphate. ATP + GTP <=> AMP + Guanosine 3'-diphosphate 5'-triphosphate (R00429, EC 2.7.6.5). Catalysed by GTP pyrophosphokinase: VITFI_CDS2105; GTP diphosphokinase / guanosine-3',5'-bis(diphosphate) 3'-diphosphatase: VITFI_CDS0522.
- Guanosine 3'-diphosphate 5'-triphosphate <=> Guanosine 3',5'-bis(diphosphate). Guanosine 3'-diphosphate 5'-triphosphate + H2O <=> Guanosine 3',5'-bis(diphosphate) + Orthophosphate (R03409, EC 3.6.1.11, 3.6.1.40). Catalysed by exopolyphosphatase / guanosine-5'-triphosphate,3'-diphosphate pyrophosphatase: VITFI_CDS1795.
- Guanosine 3',5'-bis(diphosphate) <=> GDP. Guanosine 3',5'-bis(diphosphate) + H2O <=> GDP + Diphosphate (R00336, EC 3.1.7.2). Catalysed by GTP diphosphokinase / guanosine-3',5'-bis(diphosphate) 3'-diphosphatase: VITFI_CDS0522.
- GDP <=> GTP. GTP + Pyruvate <=> GDP + Phosphoenolpyruvate (R00430, EC 2.7.1.40). Catalysed by pyruvate kinase: VITFI_CDS1284.
- Xanthosine 5'-phosphate <=> Xanthosine. Xanthosine 5'-phosphate + H2O <=> Xanthosine + Orthophosphate (R02719, EC 3.1.3.5). Catalysed by 5'-nucleotidase: VITFI_CDS1472; 5'/3'-nucleotidase: VITFI_CDS1798.
- dGTP <=> dGMP. dGTP + H2O <=> dGMP + Diphosphate (R01855, EC 3.6.1.-). Catalysed by XTP/dITP diphosphohydrolase: VITFI_CDS0529.
- Deoxyguanosine <=> dGMP. dGMP + H2O <=> Deoxyguanosine + Orthophosphate (R01968, EC 3.1.3.5). Catalysed by 5'-nucleotidase: VITFI_CDS1472; 5'/3'-nucleotidase: VITFI_CDS1798.
- Dihydrofolate <=> Folate. Dihydrofolate + NAD+ <=> Folate + NADH + H+ (R02235, EC 1.5.1.3). Catalysed by dihydrofolate reductase: VITFI_CDS2181.
- Folate <=> Tetrahydrofolate. Tetrahydrofolate + 2 NAD+ <=> Folate + 2 NADH + 2 H+ (R00937, EC 1.5.1.3). Catalysed by dihydrofolate reductase: VITFI_CDS2181.
- Tetrahydrofolate <=> 10-Formyltetrahydrofolate. 10-Formyltetrahydrofolate + H2O <=> Formate + Tetrahydrofolate (R00944, EC 3.5.1.10). Catalysed by formyltetrahydrofolate deformylase: VITFI_CDS1096.
- Folinic acid <=> 5,10-Methenyltetrahydrofolate. ATP + Folinic acid + H+ <=> ADP + Orthophosphate + 5,10-Methenyltetrahydrofolate (R02301, EC 6.3.3.2). Catalysed by 5-formyltetrahydrofolate cyclo-ligase: VITFI_CDS1352.
- Tetrahydrofolate <=> 10-Formyltetrahydrofolate. L-Methionyl-tRNA + 10-Formyltetrahydrofolate <=> Tetrahydrofolate + N-Formylmethionyl-tRNA (R03940, EC 2.1.2.9). Catalysed by methionyl-tRNA formyltransferase: VITFI_CDS1278.
- Tetrahydrofolate <=> 5,10-Methenyltetrahydrofolate. 5'-Phosphoribosylglycinamide + 5,10-Methenyltetrahydrofolate + H2O <=> 5'-Phosphoribosyl-N-formylglycinamide + Tetrahydrofolate (R04326, EC 2.1.2.2). Catalysed by phosphoribosylglycinamide formyltransferase 1: VITFI_CDS2360.
- Folate <=> Tetrahydrofolate. Tetrahydrofolate + 2 NADP+ <=> Folate + 2 NADPH + 2 H+ (R00940, EC 1.5.1.3). Catalysed by dihydrofolate reductase: VITFI_CDS2181.
- Dihydrofolate <=> Folate. Dihydrofolate + NADP+ <=> Folate + NADPH + H+ (R02236, EC 1.5.1.3). Catalysed by dihydrofolate reductase: VITFI_CDS2181.
- L-Methionine <=> Methanethiol. O-Acetyl-L-homoserine + Methanethiol <=> L-Methionine + Acetate (R00651, EC 2.5.1.49). Catalysed by O-acetylhomoserine (thiol)-lyase: VITFI_CDS2941, VITFI_CDS3391.
- Thiosulfate <=> Sulfite. Thiosulfate + Cyanide ion <=> Sulfite + Thiocyanate (R01931, EC 2.8.1.1). Catalysed by thiosulfate/3-mercaptopyruvate sulfurtransferase: VITFI_CDS2362; thiosulfate sulfurtransferase: VITFI_CDS0988.
- P1,P4-Bis(5'-adenosyl)tetraphosphate <=> ADP. P1,P4-Bis(5'-adenosyl)tetraphosphate + H2O <=> 2 ADP (R00125, EC 3.6.1.41). Catalysed by bis(5'-nucleosyl)-tetraphosphatase (symmetrical): VITFI_CDS0235.
- AMP <=> Adenosine. ATP + Adenosine <=> ADP + AMP (R00185, EC 2.7.1.20). Catalysed by adenosine kinase: VITFI_CDS3091.
- Adenosine <=> Adenine. Adenosine + Orthophosphate <=> Adenine + alpha-D-Ribose 1-phosphate (R01561, EC 2.4.2.1). Catalysed by purine-nucleoside/S-methyl-5'-thioadenosine phosphorylase / adenosine deaminase: VITFI_CDS2049.
- AMP <=> Adenine. AMP + Diphosphate <=> Adenine + 5-Phospho-alpha-D-ribose 1-diphosphate (R00190, EC 2.4.2.7). Catalysed by adenine phosphoribosyltransferase: VITFI_CDS1189.
- dATP <=> dADP. dATP + Pyruvate <=> dADP + Phosphoenolpyruvate (R01138, EC 2.7.1.40). Catalysed by pyruvate kinase: VITFI_CDS1284.
- dADP <=> dAMP. ATP + dAMP <=> ADP + dADP (R01547, EC 2.7.4.3). Catalysed by adenylate kinase: VITFI_CDS1870.
- dAMP <=> Deoxyadenosine. dAMP + H2O <=> Deoxyadenosine + Orthophosphate (R02088, EC 3.1.3.5). Catalysed by 5'-nucleotidase: VITFI_CDS1472; 5'/3'-nucleotidase: VITFI_CDS1798.
- Deoxyadenosine <=> Deoxyinosine. Deoxyadenosine + H2O <=> Deoxyinosine + Ammonia (R02556, EC 3.5.4.4). Catalysed by adenosine deaminase: VITFI_CDS1500.
- Methanesulfonic acid <=> Sulfite. Methanesulfonic acid + NADH + H+ + Oxygen <=> Formaldehyde + NAD+ + Sulfite + H2O (R09513, EC 1.14.13.111). Catalysed by toluene monooxygenase system ferredoxin subunit: VITFI_CDS2832; toluene monooxygenase electron transfer component: VITFI_CDS2835.
- Cob(I)yrinate a,c diamide <=> Adenosyl cobyrinate a,c diamide. Cob(I)yrinate a,c diamide + ATP <=> Adenosyl cobyrinate a,c diamide + Triphosphate (R05220, EC 2.5.1.17). Catalysed by cob(I)alamin adenosyltransferase: VITFI_CDS1140; cob(I)alamin adenosyltransferase: VITFI_CDS3333.
- 1-(5'-Phosphoribosyl)-5-amino-4-imidazolecarboxamide <=> 5-Amino-4-imidazolecarboxyamide. 1-(5'-Phosphoribosyl)-5-amino-4-imidazolecarboxamide + Diphosphate <=> 5-Amino-4-imidazolecarboxyamide + 5-Phospho-alpha-D-ribose 1-diphosphate (R04378, EC 2.4.2.7). Catalysed by adenine phosphoribosyltransferase: VITFI_CDS1189.
- Hypoxanthine <=> Adenine. Adenine + H2O <=> Hypoxanthine + Ammonia (R01244, EC 3.5.4.2). Catalysed by adenine deaminase: VITFI_CDS0138.
- Dimethylallyl diphosphate <=> tRNA containing 6-isopentenyladenosine. Dimethylallyl diphosphate + tRNA adenine <=> Diphosphate + tRNA containing 6-isopentenyladenosine (R01122, EC 2.5.1.75). Catalysed by tRNA dimethylallyltransferase: VITFI_CDS2177.
- 3-Methyl-2-oxobutanoic acid <=> L-Valine. L-Valine + Pyruvate <=> 3-Methyl-2-oxobutanoic acid + L-Alanine (R01215, EC 2.6.1.66). Catalysed by alanine-synthesizing transaminase: VITFI_CDS2624.
- D-Fructose <=> D-Fructose 6-phosphate. ATP + D-Fructose <=> ADP + D-Fructose 6-phosphate (R00760, EC 2.7.1.4). Catalysed by fructokinase: VITFI_CDS1318.
- D-Fructose 1-phosphate <=> Glycerone phosphate. D-Fructose 1-phosphate <=> Glycerone phosphate + D-Glyceraldehyde (R02568, EC 4.1.2.13). Catalysed by fructose-bisphosphate aldolase, class II: VITFI_CDS0601, VITFI_CDS1285.
- D-Mannose <=> D-Mannose 6-phosphate. Protein N(pi)-phospho-L-histidine + D-Mannose <=> Protein histidine + D-Mannose 6-phosphate (R02630, EC 2.7.1.191). Catalysed by mannose PTS system EIIA component: VITFI_CDS0596.
- beta-D-Glucose <=> beta-D-Glucose 6-phosphate. ATP + beta-D-Glucose <=> ADP + beta-D-Glucose 6-phosphate (R01600, EC 2.7.1.2). Catalysed by glucokinase: VITFI_CDS1906.
- CTP <=> CMP. CTP + H2O <=> CMP + Diphosphate (R00515, EC 3.6.1.-). Catalysed by nucleoside triphosphate pyrophosphatase: VITFI_CDS1788.
- CMP <=> Cytidine. CMP + H2O <=> Cytidine + Orthophosphate (R00511, EC 3.1.3.5). Catalysed by 5'-nucleotidase: VITFI_CDS1472; 5'/3'-nucleotidase: VITFI_CDS1798.
- dCTP <=> dUTP. dCTP + H2O <=> dUTP + Ammonia (R02325, EC 3.5.4.13). Catalysed by dCTP deaminase: VITFI_CDS0238.
- dUDP <=> dUMP. ATP + dUMP <=> ADP + dUDP (R02098, EC 2.7.4.9). Catalysed by dTMP kinase: VITFI_CDS2227.
- D-Lysine <=> 6-Amino-2-oxohexanoate. D-Lysine + 2-Oxo acid <=> 6-Amino-2-oxohexanoate + D-Amino acid (R02851, EC 2.6.1.21). Catalysed by D-alanine transaminase: VITFI_CDS1022.
- L-Serine <=> Dehydroalanine. L-Serine <=> Dehydroalanine + H2O (R00590, EC 4.3.1.17). Catalysed by L-serine dehydratase: VITFI_CDS0957.
- L-Serine <=> 5,10-Methylenetetrahydromethanopterin. L-Serine + 5,6,7,8-Tetrahydromethanopterin <=> 5,10-Methylenetetrahydromethanopterin + Glycine + H2O (R09099, EC 2.1.2.1). Catalysed by glycine hydroxymethyltransferase: VITFI_CDS1692.
- N-Acetyl-D-glucosamine <=> N-Acetyl-alpha-D-glucosamine 1-phosphate. N-Acetyl-D-glucosamine + ATP <=> N-Acetyl-alpha-D-glucosamine 1-phosphate + ADP (R08968, EC 2.7.1.162, 2.7.1.-). Catalysed by N-acetylmuramate 1-kinase: VITFI_CDS1454.
- Chitobiose <=> N-Acetyl-D-glucosamine. Chitobiose + H2O <=> 2 N-Acetyl-D-glucosamine (R00022, EC 3.2.1.52). Catalysed by beta-N-acetylhexosaminidase: VITFI_CDS0463.
- Uroporphyrinogen I <=> Coproporphyrinogen I. Uroporphyrinogen I <=> Coproporphyrinogen I + 4 CO2 (R04972, EC 4.1.1.37). Catalysed by uroporphyrinogen decarboxylase: VITFI_CDS1113.
- L-Proline <=> Hydroxyproline. L-Proline + 2-Oxoglutarate + Oxygen <=> Hydroxyproline + Succinate + CO2 (R01252, EC 1.14.11.2). Catalysed by prolyl 4-hydroxylase: VITFI_CDS2106.
- Hydroxyproline <=> L-1-Pyrroline-3-hydroxy-5-carboxylate. Hydroxyproline + NAD+ <=> L-1-Pyrroline-3-hydroxy-5-carboxylate + NADH + H+ (R03291, EC 1.5.1.2). Catalysed by pyrroline-5-carboxylate reductase: VITFI_CDS0427.
- Hydroxyproline <=> L-1-Pyrroline-3-hydroxy-5-carboxylate. Hydroxyproline + NADP+ <=> L-1-Pyrroline-3-hydroxy-5-carboxylate + NADPH + H+ (R03293, EC 1.5.1.2). Catalysed by pyrroline-5-carboxylate reductase: VITFI_CDS0427.
- alpha-D-Ribose 1-phosphate <=> D-Ribose 5-phosphate (R01057, EC 5.4.2.2). Catalysed by phosphoglucomutase: VITFI_CDS3306.
- UMP <=> UTP. UTP + H2O <=> UMP + Diphosphate (R00662, EC 3.6.1.-). Catalysed by nucleoside triphosphate pyrophosphatase: VITFI_CDS1788.
- UMP <=> Uridine. UMP + H2O <=> Uridine + Orthophosphate (R00963, EC 3.1.3.5). Catalysed by 5'-nucleotidase: VITFI_CDS1472; 5'/3'-nucleotidase: VITFI_CDS1798.
- UMP <=> Uracil. UMP + Diphosphate <=> Uracil + 5-Phospho-alpha-D-ribose 1-diphosphate (R00966, EC 2.4.2.9). Catalysed by uracil phosphoribosyltransferase: VITFI_CDS1924; pyrimidine operon attenuation protein / uracil phosphoribosyltransferase: VITFI_CDS3065.
- Riboflavin <=> FMN. FMN + H2O <=> Riboflavin + Orthophosphate (R00548, EC 3.1.3.102). Catalysed by FMN hydrolase / 5-amino-6-(5-phospho-D-ribitylamino)uracil phosphatase: VITFI_CDS1423.
- Thiamin diphosphate <=> Thiamin monophosphate. Thiamin diphosphate + H2O <=> Thiamin monophosphate + Orthophosphate (R00615, EC 3.6.1.-). Catalysed by ribosome biogenesis GTPase / thiamine phosphate phosphatase: VITFI_CDS2522.
- Thiamin diphosphate <=> Thiamin triphosphate. Thiamin diphosphate + ADP <=> Thiamin triphosphate + AMP (R11319, EC 2.7.4.3). Catalysed by adenylate kinase: VITFI_CDS1870.
- Inositol 1-phosphate <=> myo-Inositol. Inositol 1-phosphate + H2O <=> myo-Inositol + Orthophosphate (R01185, EC 3.1.3.25). Catalysed by myo-inositol-1(or 4)-monophosphatase: VITFI_CDS2353.
- Menaquinone <=> Menaquinol. Menaquinone + H+ + NADH <=> Menaquinol + NAD+ (R02964, EC 1.6.5.2). Catalysed by NAD(P)H dehydrogenase (quinone): VITFI_CDS0266.
- 3,4-Dihydroxybenzoate <=> 4-Carboxy-2-hydroxymuconate semialdehyde. 3,4-Dihydroxybenzoate + Oxygen <=> 4-Carboxy-2-hydroxymuconate semialdehyde (R01632, EC 1.13.11.8). Catalysed by protocatechuate 4,5-dioxygenase, alpha chain: VITFI_CDS0352, VITFI_CDS3223; protocatechuate 4,5-dioxygenase, beta chain: VITFI_CDS0353, VITFI_CDS3224.
- 2-Polyprenyl-6-methoxyphenol <=> 2-Polyprenyl-6-methoxy-1,4-benzoquinone. 2-Polyprenyl-6-methoxyphenol + Oxygen <=> 2-Polyprenyl-6-methoxy-1,4-benzoquinone + H2O (R08773, EC 1.14.13.-). Catalysed by 2-octaprenyl-6-methoxyphenol hydroxylase: VITFI_CDS1199.
- 2-Polyprenyl-6-methoxy-1,4-benzoquinone <=> 2-Polyprenyl-3-methyl-6-methoxy-1,4-benzoquinone. 2-Polyprenyl-6-methoxy-1,4-benzoquinone + S-Adenosyl-L-methionine <=> 2-Polyprenyl-3-methyl-6-methoxy-1,4-benzoquinone + S-Adenosyl-L-homocysteine (R08774). Catalysed by demethylmenaquinone methyltransferase / 2-methoxy-6-polyprenyl-1,4-benzoquinol methylase: VITFI_CDS3008.
- 2-Polyprenyl-3-methyl-6-methoxy-1,4-benzoquinone <=> 2-Polyprenyl-3-methyl-5-hydroxy-6-methoxy-1,4-benzoquinone. 2-Polyprenyl-3-methyl-6-methoxy-1,4-benzoquinone + Reduced acceptor + Oxygen <=> 2-Polyprenyl-3-methyl-5-hydroxy-6-methoxy-1,4-benzoquinone + Acceptor + H2O (R08775, EC 1.14.13.-). Catalysed by 3-demethoxyubiquinol 3-hydroxylase: VITFI_CDS2874.
- meso-2,6-Diaminoheptanedioate <=> UDP-N-acetylmuramoyl-L-alanyl-gamma-D-glutamyl-meso-2,6-diaminopimelate. ATP + UDP-N-acetylmuramoyl-L-alanyl-D-glutamate + meso-2,6-Diaminoheptanedioate <=> ADP + Orthophosphate + UDP-N-acetylmuramoyl-L-alanyl-gamma-D-glutamyl-meso-2,6-diaminopimelate (R02788, EC 6.3.2.13). Catalysed by UDP-N-acetylmuramoyl-L-alanyl-D-glutamate--2,6-diaminopimelate ligase: VITFI_CDS0516.
- UDP-N-acetylmuramoyl-L-alanyl-gamma-D-glutamyl-meso-2,6-diaminopimelate <=> UDP-N-acetylmuramoyl-L-alanyl-D-glutamyl-6-carboxy-L-lysyl-D-alanyl-D-alanine. ATP + UDP-N-acetylmuramoyl-L-alanyl-gamma-D-glutamyl-meso-2,6-diaminopimelate + D-Alanyl-D-alanine <=> ADP + Orthophosphate + UDP-N-acetylmuramoyl-L-alanyl-D-glutamyl-6-carboxy-L-lysyl-D-alanyl-D-alanine (R04617, EC 6.3.2.10). Catalysed by UDP-N-acetylmuramoyl-tripeptide--D-alanyl-D-alanine ligase: VITFI_CDS0515.
- UDP-N-acetylmuramoyl-L-alanyl-D-glutamyl-6-carboxy-L-lysyl-D-alanyl-D-alanine <=> Undecaprenyl-diphospho-N-acetylmuramoyl-L-alanyl-D-glutamyl-meso-2,6-diaminopimeloyl-D-alanyl-D-alanine. UDP-N-acetylmuramoyl-L-alanyl-D-glutamyl-6-carboxy-L-lysyl-D-alanyl-D-alanine + di-trans,poly-cis-Undecaprenyl phosphate <=> UMP + Undecaprenyl-diphospho-N-acetylmuramoyl-L-alanyl-D-glutamyl-meso-2,6-diaminopimeloyl-D-alanyl-D-alanine (R05630, EC 2.7.8.13). Catalysed by phospho-N-acetylmuramoyl-pentapeptide-transferase: VITFI_CDS0514.
- Undecaprenyl-diphospho-N-acetylmuramoyl-L-alanyl-D-glutamyl-meso-2,6-diaminopimeloyl-D-alanyl-D-alanine <=> Undecaprenyl-diphospho-N-acetylmuramoyl-(N-acetylglucosamine)-L-alanyl-D-glutamyl-meso-2,6-diaminopimeloyl-D-alanyl-D-alanine. Undecaprenyl-diphospho-N-acetylmuramoyl-L-alanyl-D-glutamyl-meso-2,6-diaminopimeloyl-D-alanyl-D-alanine + UDP-N-acetyl-alpha-D-glucosamine <=> Undecaprenyl-diphospho-N-acetylmuramoyl-(N-acetylglucosamine)-L-alanyl-D-glutamyl-meso-2,6-diaminopimeloyl-D-alanyl-D-alanine + UDP (R05032, EC 2.4.1.227). Catalysed by UDP-N-acetylglucosamine--N-acetylmuramyl-(pentapeptide) pyrophosphoryl-undecaprenol N-acetylglucosamine transferase: VITFI_CDS0511.
- Sucrose <=> D-Glucose + D-Fructose. Sucrose + H2O <=> D-Fructose + D-Glucose (R00801, EC 3.2.1.20). Catalysed by alpha-glucosidase: VITFI_CDS1759.
- Cellulose <=> Cellodextrin. Cellulose + H2O <=> Cellulose + Cellodextrin (R11307, EC 3.2.1.4). Catalysed by endoglucanase: VITFI_CDS0349, VITFI_CDS2277.
- Cellodextrin <=> Cellobiose (R11308, EC 3.2.1.4). Catalysed by endoglucanase: VITFI_CDS0349, VITFI_CDS2277.
- Benzoyl-CoA <=> Benzoate. ATP + Benzoate + CoA <=> AMP + Diphosphate + Benzoyl-CoA (R01422, EC 6.2.1.25). Catalysed by benzoate-CoA ligase: VITFI_CDS1599.
- Phenylacetyl-CoA <=> Phenylacetic acid. Phenylacetyl-CoA + H2O <=> Phenylacetic acid + CoA (R09840, EC 3.1.2.-). Catalysed by acyl-CoA thioesterase: VITFI_CDS3425.
- 3-Hydroxyanthranilate <=> Cinnavalininate. 2 3-Hydroxyanthranilate + 4 Oxygen <=> Cinnavalininate + 2 Superoxide + 2 Hydrogen peroxide + 2 H+ (R02670, EC 1.11.1.21). Catalysed by catalase-peroxidase: VITFI_CDS2944.
- Nicotinate D-ribonucleotide <=> Nicotinate. Nicotinate D-ribonucleotide + Diphosphate + ADP + Orthophosphate <=> Nicotinate + 5-Phospho-alpha-D-ribose 1-diphosphate + ATP + H2O + H+ (R01724, EC 6.3.4.21). Catalysed by nicotinate phosphoribosyltransferase: VITFI_CDS1182.
- Nicotinate D-ribonucleotide <=> Nicotinate D-ribonucleoside. Nicotinate D-ribonucleotide + H2O <=> Nicotinate D-ribonucleoside + Orthophosphate (R03346, EC 3.1.3.5). Catalysed by 5'-nucleotidase: VITFI_CDS1472; 5'/3'-nucleotidase: VITFI_CDS1798.
- NAD+ <=> NADP+. ATP + NAD+ <=> ADP + NADP+ (R00104, EC 2.7.1.23). Catalysed by NAD+ kinase: VITFI_CDS2798.
- NAD+ <=> NADP+. NADPH + NAD+ + H+ <=> NADP+ + NADH + H+ (R13176, EC 7.1.1.1). Catalysed by proton-translocating NAD(P)+ transhydrogenase subunit alpha: VITFI_CDS0729, VITFI_CDS0730; proton-translocating NAD(P)+ transhydrogenase subunit beta: VITFI_CDS0727.
- dGDP <=> dGTP. dGTP + Pyruvate <=> dGDP + Phosphoenolpyruvate (R01858, EC 2.7.1.40). Catalysed by pyruvate kinase: VITFI_CDS1284.
- dGDP <=> dGMP. ATP + dGMP <=> ADP + dGDP (R02090, EC 2.7.4.8). Catalysed by guanylate kinase: VITFI_CDS0524.
- L-Alanine <=> D-Alanine (R00401, EC 5.1.1.1). Catalysed by alanine racemase: VITFI_CDS1215.
- 2,3-Dihydroxytoluene <=> 2-Hydroxy-6-keto-2,4-heptadienoate. 2,3-Dihydroxytoluene + Oxygen <=> 2-Hydroxy-6-keto-2,4-heptadienoate (R04089, EC 1.13.11.2). Catalysed by catechol 2,3-dioxygenase: VITFI_CDS1389.
- Formate <=> CO2. Formate + NAD+ <=> H+ + CO2 + NADH (R00519, EC 1.17.1.9). Catalysed by formate dehydrogenase major subunit: VITFI_CDS0308; formate dehydrogenase iron-sulfur subunit: VITFI_CDS0309, VITFI_CDS0375; formate dehydrogenase subunit delta: VITFI_CDS0307; formate dehydrogenase subunit gamma: VITFI_CDS0310, VITFI_CDS0374.
- 4-Guanidinobutanal <=> 4-Guanidinobutanoate. 4-Guanidinobutanal + NAD+ + H2O <=> 4-Guanidinobutanoate + NADH + H+ (R03177, EC 1.2.1.54). Catalysed by 4-guanidinobutyraldehyde dehydrogenase / NAD-dependent aldehyde dehydrogenase: VITFI_CDS2202.
- D-Arginine <=> 5-Guanidino-2-oxopentanoate. D-Arginine + 2-Oxo acid <=> 5-Guanidino-2-oxopentanoate + D-Amino acid (R02924, EC 2.6.1.21). Catalysed by D-alanine transaminase: VITFI_CDS1022.
- Indole <=> L-Tryptophan. L-Serine + Indole <=> L-Tryptophan + H2O (R00674, EC 4.2.1.20). Catalysed by tryptophan synthase alpha chain: VITFI_CDS2931; tryptophan synthase beta chain: VITFI_CDS2932; tryptophan synthase beta chain: VITFI_CDS1583.
- 3-Dehydroshikimate <=> Shikimate. Shikimate + NAD+ <=> 3-Dehydroshikimate + NADH + H+ (R06847, EC 1.1.1.24). Catalysed by quinate/shikimate dehydrogenase (NAD+): VITFI_CDS3289.
- Pyridoxal phosphate <=> Pyridoxamine phosphate. Pyridoxamine phosphate + H2O + Oxygen <=> Pyridoxal phosphate + Ammonia + Hydrogen peroxide (R00277, EC 1.4.3.5). Catalysed by pyridoxamine 5'-phosphate oxidase: VITFI_CDS1700.
- O-Phospho-L-serine <=> L-Cysteine. O-Phospho-L-serine + Hydrogen sulfide <=> L-Cysteine + Orthophosphate (R07274, EC 2.5.1.47). Catalysed by cysteine synthase: VITFI_CDS2807.
- dTTP <=> dTMP. dTTP + H2O <=> dTMP + Diphosphate (R11323, EC 3.6.1.-). Catalysed by nucleoside triphosphate pyrophosphatase: VITFI_CDS1788.
- Thymidine <=> dTMP. dTMP + H2O <=> Thymidine + Orthophosphate (R01569, EC 3.1.3.5). Catalysed by 5'-nucleotidase: VITFI_CDS1472; 5'/3'-nucleotidase: VITFI_CDS1798.
